Bile acid metabolism in Enterococcus durans ATCC 6056
Subsystem of AGORA 1.03 Enterococcus durans ATCC 6056, a genome-scale metabolic model of Enterococcus durans ATCC 6056. It holds 4 reactions and 1 gene.

- glycochenodeoxycholate + H2O → chenodeoxycholate + Glycine + H+ in the extracellular space. Glycochenodeoxycholate hydrolysis by bile salt hydrolase (EC 3.5.1.24), encoded by 1140001.4.peg.2214.
- glycocholate + H2O → Cholate + Glycine + H+ in the extracellular space. Glycocholate hydrolysis by bile salt hydrolase (EC 3.5.1.24), encoded by 1140001.4.peg.2214.
- H2O + taurochenodeoxycholate → chenodeoxycholate + H+ + Taurine in the extracellular space. Taurochenodeoxycholate hydrolysis by bile salt hydrolase (EC 3.5.1.24, EC 3.5.1.74), encoded by 1140001.4.peg.2214.
- H2O + taurocholate → Cholate + H+ + Taurine in the extracellular space. Taurocholate hydrolysis by bile salt hydrolase (EC 3.5.1.24), encoded by 1140001.4.peg.2214.